Pathway: Nicotinate and nicotinamide metabolism - Hydrogenophaga sp. BPS33
KEGG pathway hyn00760
Organism: Hydrogenophaga sp. BPS33 (Prokaryotes > Bacteria > Betaproteobacteria > Hydrogenophaga)
Genes are placed on KEGG's reference pathway by orthology. The organism may not use every step.
Class: Metabolism > Metabolism of cofactors and vitamins

[NAD biosynthesis, aspartate => quinolinate => NAD (module M00115, complete in this genome)]
(1) L-Aspartate => Iminoaspartate. L-Aspartate + Oxygen <=> Iminoaspartate + Hydrogen peroxide (R00481, EC 1.4.3.16). Catalysed by L-aspartate oxidase: nadB (F9K07_24845). Alternatively: L-Aspartate + NAD+ <=> Iminoaspartate + NADH + H+ (R07410, EC 1.4.1.21). Catalysed by aspartate dehydrogenase: F9K07_11735, F9K07_22040. Alternatively: L-Aspartate + NADP+ <=> Iminoaspartate + NADPH + H+ (R07407, EC 1.4.1.21). Catalysed by aspartate dehydrogenase: F9K07_11735, F9K07_22040.
(2) Iminoaspartate => Quinolinate. Quinolinate + 2 H2O + Orthophosphate <=> Iminoaspartate + Glycerone phosphate (R04292, EC 2.5.1.72). Catalysed by quinolinate synthase: nadA (F9K07_24855).
(3) Quinolinate => Nicotinate D-ribonucleotide. Nicotinate D-ribonucleotide + Diphosphate + CO2 <=> Quinolinate + 5-Phospho-alpha-D-ribose 1-diphosphate (R03348, EC 2.4.2.19). Catalysed by nicotinate-nucleotide pyrophosphorylase (carboxylating): nadC (F9K07_24860).
(4) Nicotinate D-ribonucleotide <=> Deamino-NAD+. ATP + Nicotinate D-ribonucleotide <=> Diphosphate + Deamino-NAD+ (R03005, EC 2.7.7.18). Catalysed by nicotinate-nucleotide adenylyltransferase: nadD (F9K07_14310).
(5) Deamino-NAD+ => NAD+. ATP + Deamino-NAD+ + Ammonia <=> AMP + Diphosphate + NAD+ (R00189, EC 6.3.1.5). Catalysed by NAD+ synthase: nadE (F9K07_08635). Alternatively: ATP + Deamino-NAD+ + L-Glutamine + H2O <=> AMP + Diphosphate + NAD+ + L-Glutamate (R00257, EC 6.3.5.1). Catalysed by NAD+ synthase (glutamine-hydrolysing): F9K07_16215.

[Nicotinate degradation, nicotinate => fumarate (module M00622, partly present)]
(1) Nicotinate => 6-Hydroxynicotinate. Nicotinate + H2O + 2 Ferricytochrome <=> 6-Hydroxynicotinate + 2 Ferrocytochrome + 2 H+ (R09473, EC 1.17.2.1). Catalysed by nicotinate dehydrogenase subunit A: F9K07_08775; nicotinate dehydrogenase subunit B: F9K07_08765, F9K07_08770.
(2) 6-Hydroxynicotinate => 2,5-Dihydroxypyridine. Reaction R08764. No gene is listed for this step.
(3) 2,5-Dihydroxypyridine => N-Formylmaleamic acid. 2,5-Dihydroxypyridine + Oxygen <=> N-Formylmaleamic acid (R09125, EC 1.13.11.9). Catalysed by 2,5-dihydroxypyridine 5,6-dioxygenase: F9K07_01290, F9K07_02925, F9K07_21765.
(4) N-Formylmaleamic acid => Maleamate. N-Formylmaleamic acid + H2O <=> Maleamate + Formate (R09126, EC 3.5.1.106). Catalysed by N-formylmaleamate deformylase: F9K07_02930.
(5) Maleamate => Maleic acid. Maleic acid + Ammonia <=> Maleamate + H2O (R03540, EC 3.5.1.107). Catalysed by maleamate amidohydrolase: F9K07_02955, F9K07_16570, F9K07_21895, F9K07_30515.
(6) Maleic acid <=> Fumarate (R01087, EC 5.2.1.1). Catalysed by maleate isomerase: F9K07_21885.

[Further reactions]
* Succinate semialdehyde => Succinate. Succinate semialdehyde + NAD+ + H2O <=> Succinate + NADH + H+ (R00713, EC 1.2.1.16). Catalysed by succinate-semialdehyde dehydrogenase / glutarate-semialdehyde dehydrogenase: F9K07_01505, F9K07_03035, F9K07_03845, F9K07_07155, F9K07_12015.
* Succinate semialdehyde => Succinate. Succinate semialdehyde + NADP+ + H2O <=> Succinate + NADPH + H+ (R00714, EC 1.2.1.16, 1.2.1.79). Catalysed by succinate-semialdehyde dehydrogenase / glutarate-semialdehyde dehydrogenase: F9K07_01505, F9K07_03035, F9K07_03845, F9K07_07155, F9K07_12015.
* 6-Oxo-1,4,5,6-tetrahydronicotinate => 2-Formylglutarate. 6-Oxo-1,4,5,6-tetrahydronicotinate + 2 H2O <=> 2-Formylglutarate + Ammonia (R07984, EC 3.5.2.18). Catalysed by enamidase: F9K07_03470.
* Nicotinate D-ribonucleotide <=> Nicotinate. Nicotinate D-ribonucleotide + Diphosphate + ADP + Orthophosphate <=> Nicotinate + 5-Phospho-alpha-D-ribose 1-diphosphate + ATP + H2O + H+ (R01724, EC 6.3.4.21). Catalysed by nicotinate phosphoribosyltransferase: pncB (F9K07_05020).
* Nicotinate D-ribonucleotide => Nicotinate D-ribonucleoside. Nicotinate D-ribonucleotide + H2O <=> Nicotinate D-ribonucleoside + Orthophosphate (R03346, EC 3.1.3.5). Catalysed by 5'-nucleotidase: F9K07_25705; 5'/3'-nucleotidase: F9K07_05055, surE (F9K07_18390).
* Nicotinamide => Nicotinate. Nicotinamide + H2O <=> Nicotinate + Ammonia (R01268, EC 3.5.1.19). Catalysed by nicotinamidase/pyrazinamidase: F9K07_01530.
* Nicotinamide D-ribonucleotide <=> NAD+. ATP + Nicotinamide D-ribonucleotide <=> Diphosphate + NAD+ (R00137, EC 2.7.7.18). Catalysed by nicotinate-nucleotide adenylyltransferase: nadD.
* NAD+ => NADP+. ATP + NAD+ <=> ADP + NADP+ (R00104, EC 2.7.1.23). Catalysed by NAD+ kinase: F9K07_20265.
* NAD+ => Nicotinamide. NAD+ + Histone N6-acetyl-L-lysine + H2O <=> Nicotinamide + Histone-L-lysine + O-Acetyl-ADP-ribose + H+ (R10633, EC 2.3.1.286). Catalysed by NAD-dependent protein deacetylase/lipoamidase: F9K07_13530.
* NAD+ => Nicotinamide. NAD+ + Protein N6-acetyl-L-lysine + H2O <=> Nicotinamide + Protein lysine + O-Acetyl-ADP-ribose + H+ (R10634, EC 2.3.1.286). Catalysed by NAD-dependent protein deacetylase/lipoamidase: F9K07_13530.
* NAD+ <=> NADP+. NADPH + NAD+ + H+ <=> NADP+ + NADH + H+ (R13176, EC 7.1.1.1). Catalysed by proton-translocating NAD(P)+ transhydrogenase subunit alpha: F9K07_22240, F9K07_22245, F9K07_28265, F9K07_28275; proton-translocating NAD(P)+ transhydrogenase subunit beta: F9K07_22235, F9K07_28260.
* Nicotinamide D-ribonucleotide => Nicotinate D-ribonucleotide. Nicotinamide D-ribonucleotide + H2O <=> Nicotinate D-ribonucleotide + Ammonia (R02322, EC 3.5.1.42). Catalysed by nicotinamide-nucleotide amidase: F9K07_27025.
* Nicotinamide D-ribonucleotide => Nicotinamide-beta-riboside. Nicotinamide D-ribonucleotide + H2O <=> Nicotinamide-beta-riboside + Orthophosphate (R02323, EC 3.1.3.5). Catalysed by 5'-nucleotidase: F9K07_25705; 5'/3'-nucleotidase: F9K07_05055, surE.

[Modules complete in this genome]
* NAD biosynthesis, aspartate => quinolinate => NAD (M00115)
